trehalose degradation V in an organism or community that the file does not name
Subsystem of bsubtilis (hollowjellyfish0405/GEM-Analysis-gapseq-AlphaGEM-Zebrafish), a genome-scale metabolic model of an organism or community that the file does not name. It holds 9 reactions and 4 genes.

1. D-Ribose 1,5-phosphomutase (rxn00778_c0), EC 5.4.2.7, 2.7.5.6
   Ribose 1-phosphate <-> ribose-5-phosphate  (cytosol)
   Genes: sp_P18159_P18159 or sp_P46353_P46353
   MetaNetX MNXR106810

2. ATP:beta-D-glucose 6-phosphotransferase (rxn01169_c0), EC 2.7.1.1, 2.7.1.2
   beta-D-Glucose + ATP -> H+ + ADP + beta-D-Glucose 6-phosphate  (cytosol)
   Genes: sp_P54495_P54495
   KEGG R01600; MetaNetX MNXR107081

3. alpha-D-glucose 1,6-phosphomutase (rxn12204_c0), EC 5.4.2.2, 2.7.5.1
   Glucose-1-phosphate <-> beta-D-Glucose 6-phosphate  (cytosol)
   Genes: sp_P18159_P18159

4. alpha-D-Hexose 1-phosphate 1,6-phosphomutase (rxn02379_c0), EC 5.4.2.2, 2.7.5.1
   alpha-D-Hexose 1-phosphate <-> alpha-D-Hexose 6-phosphate  (cytosol)
   Genes: sp_P18159_P18159
   KEGG R03319; MetaNetX MNXR108091

5. alpha,alpha-trehalose:phosphate alpha-D-glucosyltransferase (rxn05026_c0), EC 2.4.1.231
   Phosphate + TRHL -> D-Glucose + Glucose-1-phosphate  (cytosol)
   Genes: sp_O06993_O06993

6. ATP:D-glucose 6-phosphotransferase (rxn00216_c0), EC 2.7.1.1, 2.7.1.2
   D-Glucose + ATP -> H+ + ADP + D-glucose-6-phosphate  (cytosol)
   Genes: sp_P54495_P54495
   KEGG R00299; MetaNetX MNXR100612

7. alpha-D-Glucose 1-phosphate 1,6-phosphomutase (rxn00704_c0), EC 5.4.2.2, 2.7.5.1
   Glucose-1-phosphate <-> D-glucose-6-phosphate  (cytosol)
   Genes: sp_P18159_P18159
   KEGG R08639; MetaNetX MNXR102548

8. D-Ribose 1,5-phosphomutase (rxn15115_c0), EC 5.4.2.7, 2.7.5.6
   Ribose 1-phosphate <-> alpha-D-Ribose 5-phosphate  (cytosol)
   Genes: sp_P18159_P18159 or sp_P46353_P46353

9. ATP:alpha-D-glucose 6-phosphotransferase (rxn15249_c0), EC 2.7.1.1, 2.7.1.2
   ATP + ALPHA-D-GLUCOSE -> H+ + ADP + 6-O-phosphonato-alpha-D-glucopyranose  (cytosol)
   Genes: sp_P54495_P54495

Genes: sp_P54495_P54495, sp_P18159_P18159, sp_P46353_P46353, sp_O06993_O06993